# Two-component system - Chlamydia trachomatis RC-F(s)/852
KEGG pathway cthf02020
Organism: Chlamydia trachomatis RC-F(s)/852 (Prokaryotes > Bacteria > Chlamydiota > Chlamydia)
Genes are placed on KEGG's reference pathway by orthology. The organism may not use every step.
Class: Environmental Information Processing > Signal transduction

Two-component signal transduction systems enable bacteria to sense, respond, and adapt to changes in their environment or in their intracellular state. Each two-component system consists of a sensor protein-histidine kinase (HK) and a response regulator (RR). In the prototypical two-component pathway, the sensor HK phosphorylates its own conserved His residue in response to a signal(s) in the environment. Subsequently, the phosphoryl group of HK is transferred onto a specific Asp residue on the RR. The activated RR can then effect changes in cellular physiology, often by regulating gene expression. Two-component pathways thus often enable cells to sense and respond to stimuli by inducing changes in transcription.

Interactions and regulation (reference wiring, genes placed by orthology):
- D-Glucose 6-phosphate is linked to CTRC852_02925 [uhpC] (relation type not given).
- Acetoacetate is linked to CTRC852_02505 [atoS] (relation type not given).
- CTRC852_02505 [atoS] activates CTRC852_02510 [atoC] by phosphorylation.

Genes:
- CTRC852_04615: serine protease [K04771; EC 3.4.21.107]
- CTRC852_00325: RNA polymerase sigma factor sigma-28 [K02405]
- dnaA (CTRC852_01455): chromosomal replication initiation protein [K02313]
- CTRC852_01325: chromosomal replication initiation protein [K02313]
- CTRC852_02925: putative sugar phosphate permease [K07783]
- CTRC852_02505: two component regulator, histidine kinase [K07710; EC 2.7.13.3]
- CTRC852_02510: two component system response regulator [K07714]
- CTRC852_03265: RNA polymerase factor sigma-54 [K03092]
- CTRC852_00075: cytochrome d ubiquinol oxidase subunit I [K00425; EC 7.1.1.7]
- CTRC852_00080: cytochrome d ubiquinol oxidase subunit II [K00426; EC 7.1.1.7]
